2702.149 (emmamglass/bacterialvaginosis_interactions): Fatty acid biosynthesis
Organism: Gardnerella vaginalis
33 reactions and 6 genes.
The model file names no subsystems; reactions are grouped by the subsystem or pathway that their identifiers have in BiGG, VMH, KEGG or MetaCyc, so a group may be only a fragment of its pathway.
The model names genes by KEGG entries, such as dwd:DSCW_59060. These are probably homologs, not this organism's own genes.

1. (3R)-3-Hydroxypalmitoyl-[acyl-carrier-protein]:NADP+ oxidoreductase, EC 1.1.1.100, 2.3.1.85, 2.3.1.86
   R-3-hydroxypalmitoyl-acyl-carrierprotein- + NADP + 2 H+ <-> 3-oxohexadecanoyl-acp + NADPH  (cytosol)
   Genes: dwd:DSCW_59060 or gvg:HMPREF0421_21228

2. 3-oxoacyl-[acyl-carrier-protein] synthase, EC 2.3.1.179, 2.3.1.180, 2.3.1.41
   Myristoyl-ACP + Malonyl-acyl-carrierprotein- <-> CO2 + 3-oxohexadecanoyl-acp + ACP  (cytosol)
   Genes: gvg:HMPREF0421_21228

3. Acetoacetyl-[Acyl-Carrier Protein] Synthase, EC 2.3.1.179, 2.3.1.180, 2.3.1.41
   Acetyl-ACP + Malonyl-acyl-carrierprotein- <-> CO2 + Acetoacetyl-ACP + ACP  (cytosol)
   Genes: gvg:HMPREF0421_21228

4. (3R)-3-Hydroxybutanoyl-[acyl-carrier protein]:NADP+ oxidoreductase, EC 1.1.1.100, 2.3.1.85, 2.3.1.86
   (R)-3-Hydroxybutanoyl-[acyl-carrier protein] + NADP <-> Acetoacetyl-ACP + NADPH  (cytosol)
   Genes: dwd:DSCW_59060 or gvg:HMPREF0421_21228

5. 3-Oxoacyl-[Acyl-Carrier-Protein] Synthase Homolog, EC 2.3.1.-, 2.3.1.179, 2.3.1.41
   hexadecanoyl-acp + H+ + Malonyl-acyl-carrierprotein- <-> 3-Oxostearoyl-[acp] + CO2 + ACP  (cytosol)
   Genes: gvg:HMPREF0421_21228

6. Beta-Ketoacyl-Acp Synthetase, EC 2.3.1.179, 2.3.1.180, 2.3.1.41
   Dodecanoyl-ACP + Malonyl-acyl-carrierprotein- <-> CO2 + 3-oxotetradecanoyl-acp + ACP  (cytosol)
   Genes: gvg:HMPREF0421_21228

7. 3-Oxo-Meristoyl-[Acyl-Carrier Protein] Reductase, EC 1.1.1.100, 2.3.1.85, 2.3.1.86
   HMA + NADP <-> 3-oxotetradecanoyl-acp + NADPH  (cytosol)
   Genes: dwd:DSCW_59060 or gvg:HMPREF0421_21228

8. 3-oxo-dodecanoyl-[acyl-carrier protein] synthase, EC 2.3.1.179, 2.3.1.180, 2.3.1.41
   Decanoyl-ACP + Malonyl-acyl-carrierprotein- <-> CO2 + 3-oxododecanoyl-acp + ACP  (cytosol)
   Genes: gvg:HMPREF0421_21228

9. 3-Oxo-Dodecanoyl-[Acyl-Carrier Protein] Reductase, EC 1.1.1.100, 2.3.1.85, 2.3.1.86
   D-3-Hydroxydodecanoyl-[acp] + NADP <-> 3-oxododecanoyl-acp + NADPH  (cytosol)
   Genes: dwd:DSCW_59060 or gvg:HMPREF0421_21228

10. FabD, EC 2.3.1.39, 2.3.1.85, 2.3.1.86
   Malonyl-CoA + H+ + ACP <-> CoA + Malonyl-acyl-carrierprotein-  (cytosol)
   Genes: gvg:HMPREF0421_21228

11. 3-oxo-decanoyl-[acyl-carrier protein] synthase, EC 2.3.1.179, 2.3.1.180, 2.3.1.41
   Octanoyl-ACP + Malonyl-acyl-carrierprotein- <-> CO2 + 3-oxodecanoyl-acp + ACP  (cytosol)
   Genes: gvg:HMPREF0421_21228

12. (3R)-3-Hydroxydecanoyl-[acyl-carrier-protein]:NADP+ oxidoreductase, EC 1.1.1.100, 2.3.1.85, 2.3.1.86
   (R)-3-Hydroxydecanoyl-[acyl-carrier protein] + NADP <-> 3-oxodecanoyl-acp + NADPH + H+  (cytosol)
   Genes: dwd:DSCW_59060 or gvg:HMPREF0421_21228

13. 3-oxoacyl-[acyl-carrier-protein] synthase III, beta-ketoacyl-ACP synthase III / 3-ketoacyl-acyl carrier protein synthase III (KAS III), EC 2.3.1.179, 2.3.1.180, 2.3.1.38
   Acetyl-CoA + ACP <-> CoA + Acetyl-ACP  (cytosol)
   Genes: gvg:HMPREF0421_21228

14. 3-oxo-hexanoyl-[acyl-carrier protein] synthase, EC 2.3.1.179, 2.3.1.180, 2.3.1.41
   Butyryl-ACP + Malonyl-acyl-carrierprotein- <-> CO2 + 3-Oxohexanoyl-[acp] + ACP  (cytosol)
   Genes: gvg:HMPREF0421_21228

15. 3-Hydroxyhexanoyl-[Acyl-Carrier Protein] Reductase, EC 1.1.1.100, 2.3.1.85, 2.3.1.86
   D-3-Hydroxyhexanoyl-[acp] + NADP <-> 3-Oxohexanoyl-[acp] + NADPH  (cytosol)
   Genes: dwd:DSCW_59060 or gvg:HMPREF0421_21228

16. 3-oxo-octanoyl-[acyl-carrier protein] synthase, EC 2.3.1.179, 2.3.1.180, 2.3.1.41
   H+ + Hexanoyl-ACP + Malonyl-acyl-carrierprotein- <-> CO2 + 3-oxooctanoyl-acp + ACP  (cytosol)
   Genes: gvg:HMPREF0421_21228

17. (3R)-3-Hydroxyoctanoyl-[acyl-carrier-protein]:NADP+ oxidoreductase, EC 1.1.1.100, 2.3.1.85, 2.3.1.86
   (R)-3-Hydroxyoctanoyl-[acyl-carrier protein] + NADP <-> 3-oxooctanoyl-acp + NADPH + H+  (cytosol)
   Genes: dwd:DSCW_59060 or gvg:HMPREF0421_21228

18. Trans Dodec-2-Enoyl-[Acp] Reductase, EC 1.3.1.9, 2.3.1.86
   Dodecanoyl-ACP + NAD <-> (2E)-Dodecenoyl-[acp] + NADH + 2 H+  (cytosol)
   Genes: gvg:HMPREF0421_21228

19. Fatty-Acid Synthase, EC 2.3.1.85, 2.3.1.86, 4.2.1.58
   D-3-Hydroxydodecanoyl-[acp] <-> H2O + (2E)-Dodecenoyl-[acp]  (cytosol)
   Genes: gvg:HMPREF0421_21228

20. 2enoyl-acp reductase (c10:0), EC 1.3.1.9, 2.3.1.86
   Decanoyl-ACP + NAD <-> (2E)-Decenoyl-[acp] + NADH + 2 H+  (cytosol)
   Genes: gvg:HMPREF0421_21228

21. Fatty-Acid Synthase, EC 2.3.1.85, 2.3.1.86, 4.2.1.58
   (R)-3-Hydroxydecanoyl-[acyl-carrier protein] <-> H2O + H+ + (2E)-Decenoyl-[acp]  (cytosol)
   Genes: gvg:HMPREF0421_21228

22. Fatty-Acid Synthase, EC 2.3.1.85, 2.3.1.86, 4.2.1.58
   (R)-3-Hydroxyoctanoyl-[acyl-carrier protein] <-> (2E)-Octenoyl-[acp] + H2O  (cytosol)
   Genes: gvg:HMPREF0421_21228

23. Trans Oct-2-Enoyl-[Acp] Reductase, EC 1.3.1.9, 2.3.1.86
   Octanoyl-ACP + NAD <-> NADH + H+ + (2E)-Octenoyl-[acp]  (cytosol)
   Genes: gvg:HMPREF0421_21228

24. Fatty-Acid Synthase, EC 2.3.1.85, 2.3.1.86, 4.2.1.59
   HMA <-> (2E)-Tetradecenoyl-[acp] + H2O  (cytosol)
   Genes: gvg:HMPREF0421_21228

25. C-acyltransferase(decarboxylating, oxoacyl- and enoyl-reducing), EC 1.3.1.9, 2.3.1.86
   NAD + Myristoyl-ACP <-> NADH + 2 H+ + (2E)-Tetradecenoyl-[acp]  (cytosol)
   Genes: gvg:HMPREF0421_21228

26. 2enoyl-acp reductase (c16:0), EC 1.3.1.9, 2.3.1.86
   NAD + hexadecanoyl-acp <-> (2E)-Hexadecenoyl-[acp] + NADH + H+  (cytosol)
   Genes: gvg:HMPREF0421_21228

27. Fatty-Acid Synthase, EC 2.3.1.85, 2.3.1.86, 4.2.1.61
   2 H+ + R-3-hydroxypalmitoyl-acyl-carrierprotein- <-> H2O + (2E)-Hexadecenoyl-[acp]  (cytosol)
   Genes: gvg:HMPREF0421_21228

28. Trans Hex-2-Enoyl-[Acp]-Reductase, EC 1.3.1.9, 2.3.1.86
   Hexanoyl-ACP + NAD <-> (2E)-Hexenoyl-[acp] + NADH + H+  (cytosol)
   Genes: gvg:HMPREF0421_21228

29. Fatty-Acid Synthase, EC 2.3.1.85, 2.3.1.86, 4.2.1.58
   D-3-Hydroxyhexanoyl-[acp] <-> H2O + (2E)-Hexenoyl-[acp]  (cytosol)
   Genes: gvg:HMPREF0421_21228

30. 2enoyl-acp reductase (c4:0), EC 1.3.1.9, 2.3.1.86
   Butyryl-ACP + NAD <-> But-2-enoyl-[acyl-carrier protein] + NADH + 2 H+  (cytosol)
   Genes: gvg:HMPREF0421_21228

31. Crotonoyl-[Acyl-Carrier-Protein] Hydratase, EC 4.2.1.58
   (R)-3-Hydroxybutanoyl-[acyl-carrier protein] <-> H2O + But-2-enoyl-[acyl-carrier protein]  (cytosol)
   Genes: gvg:HMPREF0421_21228

32. ACCOACr, EC 6.4.1.2
   ATP + Acetyl-CoA + H2CO3 -> ADP + Phosphate + H+ + Malonyl-CoA  (cytosol)
   Genes: gvh:HMPREF9231_0303

33. Acyl-Coenzyme A Ligase, EC 6.2.1.3
   Palmitate + ATP + CoA -> Palmitoyl-CoA + PPi + AMP + H+  (cytosol)
   Genes: gvh:HMPREF9231_0834 or gvg:HMPREF0421_20805 or gvh:HMPREF9231_0620

Genes: dwd:DSCW_59060, gvg:HMPREF0421_21228, gvh:HMPREF9231_0303, gvh:HMPREF9231_0834, gvg:HMPREF0421_20805, gvh:HMPREF9231_0620